A KEGG organism pathway
Organism: Pseudomonas aeruginosa LES431 (Prokaryotes > Bacteria > other Gammaproteobacteria > Pseudomonas)
Projected from a reference pathway through KEGG orthologs, so not all of it need apply to this organism.

Reactions
* Chloroacetic acid => Glycolate. Chloroacetic acid + H2O <=> Glycolate + Hydrochloric acid (R05287, EC 3.8.1.2, 3.8.1.3). Catalysed by 2-haloacid dehalogenase: T223_23120; haloacetate dehalogenase: T223_16530.
* 4-Chlorocatechol => 3-Chloro-cis,cis-muconate. 4-Chlorocatechol + Oxygen <=> 3-Chloro-cis,cis-muconate (R04258, EC 1.13.11.1). Catalysed by catechol 1,2-dioxygenase: T223_14310.
* 3-Chloro-cis,cis-muconate => Protoanemonin. 3-Chloro-cis,cis-muconate <=> Protoanemonin + Hydrochloric acid + CO2 (R05390, EC 5.5.1.1). Catalysed by muconate cycloisomerase: T223_14300.
* Tetrachlorocatechol => Tetrachloro-cis,cis-muconate. Tetrachlorocatechol + Oxygen <=> Tetrachloro-cis,cis-muconate (R09134, EC 1.13.11.1). Catalysed by catechol 1,2-dioxygenase: T223_14310.

The pathway described above: Chlorocyclohexane and chlorobenzene degradation - Pseudomonas aeruginosa LES431
KEGG pathway pael00361
Class: Metabolism > Xenobiotics biodegradation and metabolism
